Carnobacterium_maltaromaticum_A35_bc79__testmultiplegenomes.RAST.fbamodel (TheMEMOLab/SalmonMicrobialGenomeAtlas_SMGA): genome-scale metabolic model of Carnobacterium maltaromaticum
File Carnobacterium_maltaromaticum_A35_bc79__testmultiplegenomes.RAST.fbamodel.sbml in the GitHub repository TheMEMOLab/SalmonMicrobialGenomeAtlas_SMGA.

The model has 1099 reactions, 1136 metabolites and 1145 genes. Metabolites by compartment: cytosol_0 922, extracellular_0 214.
The model file names no subsystems; reactions are grouped by the subsystem or pathway that their identifiers have in BiGG, VMH, KEGG or MetaCyc, so a group may be only a fragment of its pathway.

Subsystems (reactions, genes):
- Reactions with no subsystem: 267, 305
- Transport: 121, 253
- Exchange and demand reactions: 109, 0
- Purine metabolism: 75, 80
- Pyrimidine metabolism: 63, 60
- Fatty acid biosynthesis: 37, 16
- Phenylalanine, tyrosine and tryptophan biosynthesis: 21, 27
- Glycine, serine and threonine metabolism: 19, 43
- Porphyrin and chlorophyll metabolism: 18, 8
- Lipopolysaccharide biosynthesis: 16, 2
- Glycolysis / Gluconeogenesis: 15, 63
- Cysteine and methionine metabolism: 15, 21
- Arginine and proline metabolism: 15, 36
- Alanine, aspartate and glutamate metabolism: 14, 28
- Ubiquinone and other terpenoid-quinone biosynthesis: 14, 14
- Pentose phosphate pathway: 13, 22
- Lysine biosynthesis: 13, 15
- Nicotinate and nicotinamide metabolism: 12, 17
- Terpenoid backbone biosynthesis: 12, 24
- Amino sugar and nucleotide sugar metabolism: 11, 21
- Pantothenate and CoA biosynthesis: 10, 9
- Valine, leucine and isoleucine biosynthesis: 10, 12
- One carbon pool by folate: 9, 12
- Citrate cycle (TCA cycle): 7, 13
- Methane metabolism: 7, 9
- Glycerophospholipid metabolism: 7, 16
- Galactose metabolism: 7, 29
- Streptomycin biosynthesis: 7, 15
- Peptidoglycan biosynthesis: 7, 5
- Starch and sucrose metabolism: 7, 12
- Vitamin B6 metabolism: 7, 10
- Propanoate metabolism: 6, 15
- Fatty acid elongation: 6, 1
- Pentose and glucuronate interconversions: 6, 10
- Inositol phosphate metabolism: 6, 9
- biotin biosynthesis I: 6, 4
- Pyruvate metabolism: 5, 8
- Glutathione metabolism: 5, 9
- Folate biosynthesis: 5, 6
- Butanoate metabolism: 4, 5
- Glyoxylate and dicarboxylate metabolism: 4, 4
- Fructose and mannose metabolism: 4, 12
- Valine, leucine and isoleucine degradation: 4, 2
- Glycerolipid metabolism: 3, 12
- Nitrogen metabolism: 3, 3
- D-Alanine metabolism: 3, 5
- D-Glutamine and D-glutamate metabolism: 3, 5
- glycerol-3-phosphate to cytochrome bo oxidase electron transfer: 2, 1
- Taurine and hypotaurine metabolism: 2, 4
- Phenylalanine metabolism: 2, 12
- Riboflavin metabolism: 2, 1
- Carbon fixation in photosynthetic organisms: 2, 5
- Lysine degradation: 2, 2
- superpathway of chorismate metabolism: 2, 6
- Lipoic acid metabolism: 2, 4
- Biotin metabolism: 2, 1
- Benzoate degradation: 2, 4
- long-chain fatty acid activation: 2, 1
- Lipid A-core biosynthesis (E. coli K-12): 2, 0
- (aminomethyl)phosphonate degradation: 1, 3
- Fatty Acid Degradation: 1, 1
- glycerol degradation I: 1, 3
- 1,3-propanediol biosynthesis (engineered): 1, 1
- Carbon fixation pathways in prokaryotes: 1, 2
- superoxide radicals degradation: 1, 1
- ATP biosynthesis: 1, 9
- superpathway of methylglyoxal degradation: 1, 2
- aerobic respiration I (cytochrome c): 1, 8
- sedoheptulose bisphosphate bypass: 1, 1
- pentose phosphate pathway (oxidative branch) I: 1, 1
- methanogenesis from H2 and CO2: 1, 2
- S-adenosyl-L-methionine cycle I: 1, 1
- Tyrosine metabolism: 1, 1
- Histidine metabolism: 1, 1
- poly(ribitol phosphate) wall teichoic acid biosynthesis I (B. subtilis): 1, 1
- L-lysine biosynthesis I: 1, 1
- Synthesis and degradation of ketone bodies: 1, 2
- Ascorbate and aldarate metabolism: 1, 1
- Butirosin and neomycin biosynthesis: 1, 1
- rubber biosynthesis: 1, 2
- glycerol degradation V: 1, 8
- formaldehyde oxidation II (glutathione-dependent): 1, 1
- heterolactic fermentation: 1, 3
- Thiamine metabolism: 1, 2
- acetoin degradation: 1, 3
- Tryptophan metabolism: 1, 0
- ophiobolin F biosynthesis: 1, 2
- Sulfur metabolism: 1, 2
- enterobacterial common antigen biosynthesis: 1, 1
- L-ascorbate degradation I (bacterial, anaerobic): 1, 5
- 9-decynoate biosynthesis: 1, 2
- pyruvate fermentation to ethanol II: 1, 1
- L-lysine degradation VII: 1, 0
- pyruvate fermentation to acetate and lactate I: 1, 8
- UDP-N-acetyl-beta-L-fucosamine biosynthesis: 1, 1
- iron reduction and absorption: 1, 0

Biomass reaction GramNegativeBiomass auto biomass: 0.00280616 UDP-N-acetylglucosamine + 0.00280616 Co2+ + 0.427934 L-Alanine + 0.00280616 10-Formyltetrahydrofolate + 0.0311453 Phosphatidylglycerol dioctadecanoyl + 0.135407 GTP + 0.00280616 FMN + 0.184355 L-Proline + 0.241799 L-Isoleucine + 0.375389 L-Leucine + 0.00280616 Fe2+ + 0.00280616 Siroheme + 0.00280616 Cu2+ + 0.00280616 BIOT + RNA transcription + 0.00280616 5-Methyltetrahydrofolate + 0.00280616 FAD + 0.00280616 GSH + 0.011024 dGTP + 0.0210225 TTP + 0.00280616 Putrescine + 0.00280616 Mg + 0.00280616 Sulfate + 0.00280616 Calomide + DNA replication + 0.120677 L-Tyrosine + 0.219088 L-Glutamate + 0.50987 Glycine + 0.00280616 Riboflavin + 0.00280616 NAD + Protein biosynthesis + 0.00280616 ACP + 35.5403 H2O + 0.00280616 Ubiquinone-8 + 0.00280616 Tetrahydrofolate + 0.285438 L-Lysine + 0.011024 dCTP + 0.0841036 CTP + 0.00280616 Pyridoxal phosphate + 0.0311453 phosphatidylethanolamine dioctadecanoyl + 0.0210225 dATP + 0.00280616 Cl- + 0.0908319 UTP + 0.211073 L-Threonine + 0.0250106 Bactoprenyl diphosphate + 0.00280616 S-Adenosyl-L-methionine + 0.00280616 K+ + 0.0761465 L-Cysteine + 0.200831 L-Aspartate + 0.00280616 Spermidine + 0.00280616 Heme + 40.1102 ATP + 0.0250106 Peptidoglycan polymer (n subunits) + 0.200831 L-Asparagine + 0.00280616 Mn2+ + 0.00280616 2-Demethylmenaquinone 8 + 0.00280616 Zn2+ + 0.246697 L-Arginine + 0.154519 L-Phenylalanine + 0.00280616 NADP + 0.00280616 Menaquinone 8 + 0.00280616 fe3 + 0.0792636 L-Histidine + 0.0311453 Stearoylcardiolipin (B. subtilis) + 0.219088 L-Glutamine + 0.127801 L-Methionine + 0.00280616 CoA + 0.0250106 core oligosaccharide lipid A + 0.352233 L-Valine + 0.00280616 Ca2+ + 0.179456 L-Serine + 0.00280616 TPP + 0.0472019 L-Tryptophan => 39.9972 Phosphate + 0.0250106 Peptidoglycan polymer (n-1 subunits) + 40 ADP + Biomass + 0.00280616 Dimethylbenzimidazole + 0.00280616 Cobinamide + 0.484611 PPi + 40 H+ + 0.00280616 apo-ACP